A KEGG organism pathway
Organism: Escherichia sp. E4742 (Prokaryotes > Bacteria > Enterobacteria > Escherichia)
Genes are placed on KEGG's reference pathway by orthology. The organism may not use every step.

## Reaction sequence 1 (genes listed for only part of it)
(1) trans-Cinnamate => cis-3-(3-Carboxyethenyl)-3,5-cyclohexadiene-1,2-diol. trans-Cinnamate + Oxygen + NADH + H+ <=> cis-3-(3-Carboxyethenyl)-3,5-cyclohexadiene-1,2-diol + NAD+ (R06783, EC 1.14.12.19). Catalysed by 3-phenylpropionate/trans-cinnamate dioxygenase ferredoxin reductase component: FEM44_02700; 3-phenylpropionate/trans-cinnamate dioxygenase subunit alpha: FEM44_02680; 3-phenylpropionate/trans-cinnamate dioxygenase subunit beta: FEM44_02685; 3-phenylpropionate/trans-cinnamate dioxygenase ferredoxin component: FEM44_02690.
(2) cis-3-(3-Carboxyethenyl)-3,5-cyclohexadiene-1,2-diol => trans-2,3-Dihydroxycinnamate. cis-3-(3-Carboxyethenyl)-3,5-cyclohexadiene-1,2-diol + NAD+ <=> trans-2,3-Dihydroxycinnamate + NADH + H+ (R06785, EC 1.3.1.87). Catalysed by 2,3-dihydroxy-2,3-dihydrophenylpropionate dehydrogenase: hcaB (FEM44_02695).
(3) From the substrate of step 1: trans-Cinnamate => trans-3-Hydroxycinnamate. Reaction R06781. No gene is listed for this step.
(4) trans-3-Hydroxycinnamate => trans-2,3-Dihydroxycinnamate. trans-3-Hydroxycinnamate + Oxygen + NADH + H+ <=> trans-2,3-Dihydroxycinnamate + H2O + NAD+ (R06787, EC 1.14.13.127). Catalysed by 3-(3-hydroxy-phenyl)propionate hydroxylase: FEM44_16310.
(5) trans-2,3-Dihydroxycinnamate => 2-Hydroxy-6-ketononatrienedioate. trans-2,3-Dihydroxycinnamate + Oxygen <=> 2-Hydroxy-6-ketononatrienedioate (R06788, EC 1.13.11.16). Catalysed by 2,3-dihydroxyphenylpropionate 1,2-dioxygenase: FEM44_16315.
(6) 2-Hydroxy-6-ketononatrienedioate => 2-Hydroxy-2,4-pentadienoate. 2-Hydroxy-6-ketononatrienedioate + H2O <=> 2-Hydroxy-2,4-pentadienoate + Fumarate (R06789, EC 3.7.1.14). Catalysed by 2-hydroxy-6-oxonona-2,4-dienedioate hydrolase: FEM44_16320.
(7) 2-Hydroxy-2,4-pentadienoate => 4-Hydroxy-2-oxopentanoate. 2-Hydroxy-2,4-pentadienoate + H2O <=> 4-Hydroxy-2-oxopentanoate (R02601, EC 4.2.1.80). Catalysed by 2-keto-4-pentenoate hydratase: mhpD (FEM44_16325).
(8) 4-Hydroxy-2-oxopentanoate => Acetaldehyde. Acetaldehyde + Pyruvate <=> 4-Hydroxy-2-oxopentanoate (R00750, EC 4.1.3.39). Catalysed by 4-hydroxy 2-oxovalerate aldolase: dmpG (FEM44_16335).
(9) Acetaldehyde => Acetyl-CoA. Acetaldehyde + CoA + NAD+ <=> Acetyl-CoA + NADH + H+ (R00228, EC 1.2.1.10). Catalysed by acetaldehyde dehydrogenase / alcohol dehydrogenase: adhE (FEM44_21250); acetaldehyde dehydrogenase: FEM44_16330.

## Further reactions
  2-Hydroxymuconate <=> gamma-Oxalocrotonate (R03966, EC 5.3.2.6). Catalysed by 4-oxalocrotonate tautomerase: pptA (FEM44_22415).
  2-Hydroxy-5-methyl-cis,cis-muconate <=> 2-Oxo-5-methyl-cis-muconate (R05389, EC 5.3.2.6). Catalysed by 4-oxalocrotonate tautomerase: pptA.
  Succinate + 2-Hydroxy-2,4-pentadienoate => 2-Hydroxy-6-oxonona-2,4-diene-1,9-dioate. 2-Hydroxy-2,4-pentadienoate + Succinate <=> 2-Hydroxy-6-oxonona-2,4-diene-1,9-dioate + H2O (R02603, EC 3.7.1.14). Catalysed by 2-hydroxy-6-oxonona-2,4-dienedioate hydrolase: FEM44_16320.
  Phenol => 4-Hydroxybenzoate. 4-Hydroxybenzoate <=> Phenol + CO2 (R01238, EC 4.1.1.61). Catalysed by vanillate/4-hydroxybenzoate decarboxylase subunit C: FEM44_03580; flavin prenyltransferase: FEM44_01735, FEM44_03585; vanillate/4-hydroxybenzoate decarboxylase subunit D: FEM44_03575.
  3-(3-Hydroxyphenyl)propanoic acid => 3-(2,3-Dihydroxyphenyl)propanoate. 3-(3-Hydroxyphenyl)propanoic acid + Oxygen + NADH + H+ <=> 3-(2,3-Dihydroxyphenyl)propanoate + H2O + NAD+ (R06786, EC 1.14.13.127). Catalysed by 3-(3-hydroxy-phenyl)propionate hydroxylase: FEM44_16310.
  3-(2,3-Dihydroxyphenyl)propanoate => 2-Hydroxy-6-oxonona-2,4-diene-1,9-dioate. 3-(2,3-Dihydroxyphenyl)propanoate + Oxygen <=> 2-Hydroxy-6-oxonona-2,4-diene-1,9-dioate (R04376, EC 1.13.11.16). Catalysed by 2,3-dihydroxyphenylpropionate 1,2-dioxygenase: FEM44_16315.
  Phenylpropanoate => cis-3-(Carboxy-ethyl)-3,5-cyclo-hexadiene-1,2-diol. Phenylpropanoate + Oxygen + NADH + H+ <=> cis-3-(Carboxy-ethyl)-3,5-cyclo-hexadiene-1,2-diol + NAD+ (R06782, EC 1.14.12.19). Catalysed by 3-phenylpropionate/trans-cinnamate dioxygenase ferredoxin reductase component: FEM44_02700; 3-phenylpropionate/trans-cinnamate dioxygenase subunit alpha: FEM44_02680; 3-phenylpropionate/trans-cinnamate dioxygenase subunit beta: FEM44_02685; 3-phenylpropionate/trans-cinnamate dioxygenase ferredoxin component: FEM44_02690.
  cis-3-(Carboxy-ethyl)-3,5-cyclo-hexadiene-1,2-diol => 3-(2,3-Dihydroxyphenyl)propanoate. cis-3-(Carboxy-ethyl)-3,5-cyclo-hexadiene-1,2-diol + NAD+ <=> 3-(2,3-Dihydroxyphenyl)propanoate + NADH + H+ (R06784, EC 1.3.1.87). Catalysed by 2,3-dihydroxy-2,3-dihydrophenylpropionate dehydrogenase: hcaB.
  1-Hydroxymethylnaphthalene => 1-Naphthaldehyde. 1-Hydroxymethylnaphthalene + NAD+ <=> 1-Naphthaldehyde + NADH + H+ (R06917, EC 1.1.1.1). Catalysed by S-(hydroxymethyl)glutathione dehydrogenase / alcohol dehydrogenase: FEM44_16355; acetaldehyde dehydrogenase / alcohol dehydrogenase: adhE; alcohol dehydrogenase, propanol-preferring: adhP (FEM44_22485); alcohol dehydrogenase: yiaY (FEM44_11135).
  (2-Naphthyl)methanol => 2-Naphthaldehyde. (2-Naphthyl)methanol + NAD+ <=> 2-Naphthaldehyde + NADH + H+ (R06927, EC 1.1.1.1). Catalysed by S-(hydroxymethyl)glutathione dehydrogenase / alcohol dehydrogenase: FEM44_16355; acetaldehyde dehydrogenase / alcohol dehydrogenase: adhE; alcohol dehydrogenase, propanol-preferring: adhP; alcohol dehydrogenase: yiaY.

The pathway described above: Degradation of aromatic compounds - Escherichia sp. E4742
KEGG pathway esz01220
Class: Pathway map

Microorganisms are known to be capable of degrading diverse chemical substances including man-made chemicals in the environment that are mostly aromatic compounds. This diagram illustrates combination patterns of reaction modules for biodegradation of aromatic compounds, consisting of three main types of ring dihydroxylation modules, followed by meta- or ortho-cleavage modules, together with an optional preprocessing module for converting methyl group to carboxyl group on the aromatic ring.

## Modules complete in this genome
  Trans-cinnamate degradation, trans-cinnamate => acetyl-CoA (M00545)
